AGORA2 Acinetobacter baumannii Naval 13: Nucleotide salvage pathway
Organism: Acinetobacter baumannii Naval 13
3 reactions and 2 genes.

reaction | equation | compartment | EC | gene rule | PMID
Guanine Phosphoribosyltransferase | Guanine + 5-Phospho-alpha-D-ribose 1-diphosphate => GMP + Diphosphate | cytosol | 2.4.2.22, 2.4.2.7, 2.4.2.8 | ACINNAV13_RS20675 | -
Hypoxanthine Phosphoribosyltransferase (Hypoxanthine) | Hypoxanthine + 5-Phospho-alpha-D-ribose 1-diphosphate => IMP + Diphosphate | cytosol | 2.4.2.8 | ACINNAV13_RS20675 | -
uracil phosphoribosyltransferase | 5-Phospho-alpha-D-ribose 1-diphosphate + uracil => Diphosphate + UMP | cytosol | 2.4.2.9 | unknown gene and ACINNAV13_RS09815 | -